# Sulfur cycle - Acetobacterium malicum subsp. dehalogenans
KEGG pathway amaj01320
Organism: Acetobacterium malicum subsp. dehalogenans (Prokaryotes > Bacteria > Clostridia > Acetobacterium)
Projected from a reference pathway through KEGG orthologs, so not all of it need apply to this organism.
Only part of this genome's gene assignments is listed here.
Class: Pathway map

[Reactions]
Hydrogen sulfide => L-Cysteine. O-Acetyl-L-serine + Hydrogen sulfide <=> L-Cysteine + Acetate (R00897, EC 2.5.1.47). Catalysed by cysteine synthase: ACIUZZ_00430.

[Modules complete in this genome]
Cysteine biosynthesis, serine => cysteine (M00021)
